L-tryptophan biosynthesis in Haemophilus haemolyticus
Subsystem of Generated by homology with MetaCyc database (JunGeng/Microbiota-D3), a genome-scale metabolic model of Haemophilus haemolyticus. It holds 6 reactions and 7 genes.

1. anthranilate synthase, EC 4.1.3.27
   chorismate + L-glutamine ⇌ anthranilate + L-glutamate + H+ + pyruvate  (system)
   Genes: WP_005645344.1 or WP_005645468.1 or WP_005646356.1 or WP_075564413.1
   Rhea 21735; KEGG R00986

2. anthranilate phosphoribosyl transferase;anthranilate phosphoribosyltransferase, EC 2.4.2.18
   N-(5-phosphoribosyl)-anthranilate + diphosphate ⇌ anthranilate + 5-phospho-alpha-D-ribose 1-diphosphate  (system)
   Genes: WP_005645344.1 or WP_005645468.1 or WP_005646356.1
   Rhea 11771; KEGG R01073

3. phosphoribosylanthranilate isomerase, EC 5.3.1.24
   N-(5-phosphoribosyl)-anthranilate → 1-(o-carboxyphenylamino)-1'-deoxyribulose 5'-phosphate  (system)
   Genes: WP_075564414.1
   Rhea 21541; KEGG R03509

4. indole-3-glycerol phosphate synthase, EC 4.1.1.48
   1-(o-carboxyphenylamino)-1'-deoxyribulose 5'-phosphate + H+ → CO2 + (1S,2R)-1-C-(indol-3-yl)glycerol 3-phosphate + H2O  (system)
   Genes: WP_075564414.1
   Rhea 23477; KEGG R03508

5. Indole-3-glycerol phosphate lyase;;indoleglycerol phosphate aldolase;indole-3-glycerol phosphate lyase, EC 4.1.2.8
   (1S,2R)-1-C-(indol-3-yl)glycerol 3-phosphate ⇌ D-glyceraldehyde 3-phosphate + indole  (system)
   Genes: WP_005644961.1
   Rhea 14084; KEGG R02340

6. tryptophan synthase;tryptophan synthase beta subunit dimer, EC 4.2.1.122
   indole + L-serine → L-tryptophan + H2O  (system)
   Genes: WP_005645084.1
   Rhea 26435; KEGG R00674